AGORA2 Streptococcus agalactiae FSL S3 034: Pyruvate metabolism
Organism: Streptococcus agalactiae FSL S3 034
22 reactions and 36 genes.

1. acetate kinase (ACKr), EC 2.7.2.1
   Acetate + ATP ⇌ Acetyl phosphate + ADP  (cytosol)
   Genes: WP_000047534.1 or SAG0019_RS0102120

2. phosphotransacetylase (PTAr), EC 2.3.1.8
   Acetyl-CoA + phosphate ⇌ Acetyl phosphate + CoA  (cytosol)
   Genes: SAG0019_RS0109180 or WP_042749495.1

3. acetoin dehydrogenase (ACTD), EC 1.1.1.5
   (R)-Acetoin + NAD+ → Diacetyl + H+ + NADH  (cytosol)
   Genes: SAG0019_RS0107225

4. (R)-Acetoin racemase (ACTNR)
   (R)-Acetoin ⇌ (S)-Acetoin  (cytosol)
   Genes: SAG0019_RS0110645 or WP_000106175.1

5. alcohol dehydrogenase (glycerol) (ALCD19), EC 1.1.1.1
   D-Glyceraldehyde + H+ + NADH ⇌ Glycerol + NAD+  (cytosol)
   Genes: WP_001200715.1 or SAG0019_RS0105030 or SAG0019_RS0105025

6. S lactate acetaldehyde lyase formate forming (LACL)
   L-lactate → Acetaldehyde + Formate  (cytosol)
   Genes: SAG0019_RS0109020

7. acetaldehyde dehydrogenase (acetylating) (ACALD), EC 1.2.1.10
   Acetaldehyde + CoA + NAD+ ⇌ Acetyl-CoA + H+ + NADH  (cytosol)
   Genes: SAG0019_RS0105025

8. Acetyl-CoA:carbon-dioxide ligase (ADP-forming) (ACCOACL), EC 6.4.1.2
   Acetyl-CoA + Carboxybiotin-carboxyl-carrier protein → Holocarboxylase (biotin covalent bound to Lys residue of apoC) + Malonyl-CoA  (cytosol)
   Genes: SAG0019_RS0107505 and SAG0019_RS0107500

9. L-Lactate dehydrogenase, irreversible (L_LACD)
   2 Ferricytochrome c + L-lactate → 2 Ferrocytochrome C + 2 H+ + Pyruvate  (cytosol)
   Genes: SAG0019_RS0104405 or WP_000197053.1 or SAG0019_RS0107995 or QOR44_RS04470

10. 2-aceto-2-hydroxybutanoate synthase (ACHBS), EC 2.2.1.6
   2-Oxobutanoate + H+ + Pyruvate → (S)-2-Aceto-2-hydroxybutanoate + CO2  (cytosol)
   Genes: WP_017768142.1

11. D-Lactate Dehydrogenase (LDH_D), EC 1.1.1.28
   D-lactate + NAD+ ⇌ H+ + NADH + Pyruvate  (cytosol)
   Genes: SAG0019_RS0101160 or SAG0019_RS0101160

12. pyruvate formate lyase (PFL), EC 2.3.1.54
   CoA + Pyruvate → Acetyl-CoA + Formate  (cytosol)
   Genes: (SAG0019_RS0110095 or SAG0019_RS0104090) or (SAG0019_RS0104120 or SAG0019_RS0107795)

13. L-Lactate dehydrogenase (ubiquinone) (L_LACD2), EC 1.1.2.3
   L-lactate + Ubiquinone-8 → Pyruvate + Ubiquinol-8  (cytosol)
   Genes: QOR44_RS04470 or SAG0019_RS0107995 or SAG0019_RS0104405 or WP_000197053.1

14. L-Lactate dehydrogenase (menaquinone) (L_LACD3), EC 1.1.2.3
   L-lactate + Menaquinone 8 → Menaquinol 8 + Pyruvate  (cytosol)
   Genes: QOR44_RS04470 or SAG0019_RS0107995 or SAG0019_RS0104405 or WP_000197053.1

15. Malic Enzyme (NADP) (ME2), EC 1.1.1.40
   L-malate + NADP+ → CO2 + NADPH + Pyruvate  (cytosol)
   Genes: SAG0019_RS0100365

16. phosphoenolpyruvate carboxylase, reversible (PPCr), EC 4.1.1.31
   H+ + Oxaloacetate + phosphate ⇌ CO2 + H2O + Phosphoenolpyruvate  (cytosol)
   Genes: SAG0019_RS0106260 or WP_000019272.1

17. Dihydroxyacetone phosphotransferase (DHAPT), EC 2.7.1.121
   glycerone + Phosphoenolpyruvate → Dihydroxyacetone phosphate + Pyruvate  (cytosol)
   Genes: SAG0019_RS0109545 or SAG0019_RS0109545 or SAG0019_RS0109550 or SAG0019_RS0109555

18. Pyrophosphate:acetate phosphotransferase (PPIACPT)
   Acetate + Diphosphate → Acetyl phosphate + phosphate  (cytosol)
   Genes: arcC or SAG0019_RS0110930 or WP_000237851.1 or SAG0019_RS0108745

19. D-Lactate dehydrogenase irreversible (D_LACD), EC 1.1.2.4, 1.1.2.5
   2 Ferricytochrome c + D-lactate → 2 Ferrocytochrome C + 2 H+ + Pyruvate  (cytosol)
   Genes: SAG0019_RS0101160

20. Hydroxyacylglutathione Hydrolase (GLYOX), EC 3.1.2.6
   H2O + (R)-S-lactoylglutathionate(1-) → Reduced glutathione + H+ + D-lactate  (cytosol)
   Genes: SAG0019_RS0107220

21. Lactoylglutathione Lyase (LGTHL), EC 4.4.1.5
   Reduced glutathione + methylglyoxal → (R)-S-lactoylglutathionate(1-)  (cytosol)
   Genes: WP_001116200.1 or SAG0019_RS0103690

22. D-lactate dehydrogenase (LDH_D2), EC 1.1.2.4
   D-lactate + Ubiquinone-8 → Pyruvate + Ubiquinol-8  (cytosol)
   Genes: SAG0019_RS0101160

Genes: SAG0019_RS0105025, SAG0019_RS0107505, SAG0019_RS0107500, WP_017768142.1, WP_000047534.1, SAG0019_RS0102120, SAG0019_RS0107225, SAG0019_RS0110645, WP_000106175.1, WP_001200715.1, SAG0019_RS0105030, SAG0019_RS0109545, SAG0019_RS0109550, SAG0019_RS0109555, SAG0019_RS0101160, SAG0019_RS0107220, SAG0019_RS0109020, WP_001116200.1, SAG0019_RS0103690, SAG0019_RS0104405, WP_000197053.1, SAG0019_RS0107995, QOR44_RS04470, SAG0019_RS0100365, SAG0019_RS0110095, SAG0019_RS0104090, SAG0019_RS0104120, SAG0019_RS0107795, SAG0019_RS0106260, WP_000019272.1, arcC, SAG0019_RS0110930, WP_000237851.1, SAG0019_RS0108745, SAG0019_RS0109180, WP_042749495.1